One subsystem of 146827.6 (emmamglass/ProbioticsAndWomensHealth), a genome-scale metabolic model of Corynebacterium simulans: 23 reactions and 27 genes.
The model file names no subsystems; reactions are grouped by the subsystem or pathway that their identifiers have in BiGG, VMH, KEGG or MetaCyc, so a group may be only a fragment of its pathway.
The model names genes by KEGG entries, such as csp:WM42_0596. These are probably homologs, not this organism's own genes.

reaction | equation | compartment | EC | gene rule | PMID
3Php Transaminase | 2-Oxoglutarate + phosphoserine <-> L-Glutamate + 3-Phosphonooxypyruvate | cytosol | 2.6.1.52 | csp:WM42_0596 | -
Phosphoglycerate Dehydrogenase | NAD + 3-Phosphoglycerate <-> NADH + H+ + 3-Phosphonooxypyruvate | cytosol | 1.1.1.95 | csp:WM42_0223 | -
Betaine-Aldehyde Dehydrogenase | Betaine aldehyde + H2O + NAD <-> BET + NADH + 2 H+ | cytosol | 1.2.1.8 | csp:WM42_1280 | -
P-Cumic Alcohol:Nadp+ Oxidoreductase | H2O + NADP + Betaine aldehyde <-> NADPH + 2 H+ + BET | cytosol | 1.2.1.8 | csp:WM42_1280 | -
Homoserine Dehydrogenase | L-Homoserine + NAD <-> L-Aspartate4-semialdehyde + NADH + H+ | cytosol | 1.1.1.3 | csp:WM42_0312 | -
Homoserine Dehydrogenase | NADP + L-Homoserine <-> NADPH + H+ + L-Aspartate4-semialdehyde | cytosol | 1.1.1.3 | csp:WM42_0312 | -
Aspartate-Semialdehyde Dehydrogenase | NADPH + H+ + 4-Phospho-L-aspartate <-> NADP + Phosphate + L-Aspartate4-semialdehyde | cytosol | 1.2.1.11 | csp:WM42_1180 or kci:CKCE_0405 | -
Aspartate Kinase | ATP + L-Aspartate <-> 4-Phospho-L-aspartate + ADP | cytosol | 2.7.2.4 | csp:WM42_1181 | -
L-O-Phosphoserine phosphohydrolase | H2O + phosphoserine -> Phosphate + L-Serine | cytosol | 3.1.3.3 | day:FV141_06840 or csp:WM42_1908 | -
L-Serine Ammonia-Lyase | L-Serine -> Pyruvate + NH3 | cytosol | 4.2.1.13, 4.3.1.17, 4.3.1.19 | csp:WM42_2581 or csp:WM42_2310 or csp:WM42_2486 | -
Tryptophan Synthase | L-Serine + Indoleglycerol phosphate <-> H2O + L-Tryptophan + Glyceraldehyde3-phosphate | cytosol | 4.2.1.20 | csp:WM42_1469 or csp:WM42_1468 | -
5,10-Methylenetetrahydrofolate:glycine hydroxymethyltransferase | L-Serine + Tetrahydrofolate <-> H2O + Glycine + 5-10-Methylenetetrahydrofolate | cytosol | 2.1.2.1 | cstr:CBE89_08955 | -
Rxn0-5234.M.Chlamyexp.L-Allo-Threonine | L-Allothreonine <-> Glycine + Acetaldehyde | cytosol | 4.1.2.48, 4.1.2.49, 4.1.2.5 | cfc:CFLV_02615 | -
Threonine Aldolase | L-Threonine <-> Glycine + Acetaldehyde | cytosol | 4.1.2.5 | cfc:CFLV_02615 | -
Glycine-Cleavage Complex (Lipoylprotein), Mitochondrial | Glycine + H+ + Lipoylprotein <-> CO2 + S-Aminomethyldihydrolipoylprotein | cytosol | 1.4.4.2 | csp:WM42_2239 | -
S-Aminomethyldihydrolipoylprotein:(6S)-Tetrahydrofolate Aminomethyltransferase (Ammonia-Forming) | S-Aminomethyldihydrolipoylprotein + Tetrahydrofolate <-> NH3 + 5-10-Methylenetetrahydrofolate + Dihydrolipolprotein | cytosol | 2.1.2.10 | csp:WM42_2238 or msd:MYSTI_06963 | -
dihydrolipoylprotein:NAD+ oxidoreductase | Dihydrolipolprotein + NAD <-> Lipoylprotein + NADH + H+ | cytosol | 1.8.1.4 | csp:WM42_1106 or dru:Desru_3401 or lil:LA_2115 | -
Creatine amidinohydrolase | Creatine + H2O -> Urea + Sarcosine | cytosol | 3.5.3.3 | mamo:A6B35_32655 | -
R09800 | Ectoine + H2O <-> (2S)-2-acetamido-4-aminobutanoate | cytosol | 3.5.4.44 | hla:Hlac_1051 | -
ATP:L-homoserine O-phosphotransferase | ATP + L-Homoserine -> O-Phospho-L-homoserine + ADP + H+ | cytosol | 2.7.1.39 | csp:WM42_0311 | -
O-Phospho-L-homoserine phospho-lyase (adding water) | H2O + O-Phospho-L-homoserine -> Phosphate + L-Threonine | cytosol | 4.2.3.1, 4.2.99.2 | csp:WM42_2227 | -
L-serine dehydratase | L-Threonine -> NH3 + 2-Oxobutyrate | cytosol | 4.3.1.19 | csp:WM42_2310 | -
D-Glycerate Dehydrogenase | NAD + Glycerate <-> Hydroxypyruvate + NADH + H+ | cytosol | 1.1.1.26, 1.1.1.29, 1.1.1.81 | hpel:HZS54_15730 | -

Genes: csp:WM42_0596, csp:WM42_1280, csp:WM42_2581, csp:WM42_2310, csp:WM42_2486, csp:WM42_1469, csp:WM42_1468, csp:WM42_0312, csp:WM42_1106, dru:Desru_3401, lil:LA_2115, csp:WM42_1181, day:FV141_06840, csp:WM42_1908, mamo:A6B35_32655, csp:WM42_2238, msd:MYSTI_06963, csp:WM42_1180, kci:CKCE_0405, hla:Hlac_1051, cfc:CFLV_02615, csp:WM42_0223, cstr:CBE89_08955, csp:WM42_0311, csp:WM42_2227, csp:WM42_2239, hpel:HZS54_15730

Subsystem: Glycine, serine and threonine metabolism